One subsystem of Path2Models BMID000000140570, a genome-scale metabolic model of Sphingobium japonicum (strain NBRC 101211 / UT26S): 1 reaction and 4 genes.
The model assigns no subsystems; reactions are grouped by the KEGG pathway of their KEGG reaction, so a group may be only a fragment of its pathway. Arrows are two-way because the pipeline did not curate directions.

- H(+) + malonyl-CoA(5-) + ADP + phosphate <-> acetyl-CoA(4-) + ATP + bicarbonate in the intracellular. Acetyl-CoA:carbon-dioxide ligase (ADP-forming) (EC 6.4.1.2), encoded by SJA_C1_21380 or SJA_C1_23990 or SJA_C1_33200 or SJA_C1_33210.

Subsystem: Aflatoxin biosynthesis